Pathway: Nitrogen cycle - Methanosarcina thermophila TM-1
KEGG pathway mthr01310
Organism: Methanosarcina thermophila TM-1 (Prokaryotes > Archaea > Methanobacteriota > Methanosarcina)
Derived from the reference map by orthology, which does not show that the pathway is active here.
Class: Pathway map

This map is essentially the same as map00910 Nitrogen metabolism, but an emphasis here is how chemical compounds are transformed as a biogeochemical cycle and how different microorganisms are involved in specific transformation processes represented by KEGG module M numbers. They include: nitrogen fixation of converting atmospheric nitrogen to ammonia by diazotrophs, such as Rhizobium and Klebsiella, nitrification or oxidation of ammonia to nitrite and nitrate by denitrifying bacteria, such as Nitrosospira, denitrification or reduction of nitrate ultimately to molecular nitrogen by denitrifying bacteria, such as Pseudomonas, dissimilatory nitrate reduction from nitrate to ammonia by many bacteria including Enterobacteria, and annamox or anaerobic ammonium oxidation for conversion of nitrite and ammonium ion directly to molecular nitrogen by certain Planctomycetota. In the nitrogen cycle, eukaryotes are involved only in the energy-consuming assimilatory nitrate reduction. More details of organism groups responsible for each transformation step can be viewed from Taxonomy mapping.

Reactions:
Nitrogen => Ammonia. 16 ATP + Nitrogen + 8 Reduced ferredoxin + 8 H+ + 16 H2O <=> 16 Orthophosphate + 16 ADP + 8 Oxidized ferredoxin + 2 Ammonia + Hydrogen (R05185, EC 1.18.6.1). Catalysed by nitrogenase molybdenum-iron protein alpha chain: MSTHT_0088, MSTHT_0093; nitrogenase iron protein NifH: MSTHT_0087; nitrogenase molybdenum-iron protein beta chain: MSTHT_0089, MSTHT_0094.

Modules complete in this genome:
Nitrogen fixation, nitrogen => ammonia (M00175)
